One subsystem of KBase model GCF_000015445.1, a genome-scale metabolic model of Bartonella bacilliformis KC583: 3 reactions and 3 genes.
The model file names no subsystems; reactions are grouped by the subsystem or pathway that their identifiers have in BiGG, VMH, KEGG or MetaCyc, so a group may be only a fragment of its pathway.

1. UDP-N-acetylmuramate:L-alanine ligase (ADP-forming), EC 6.3.2.8
   ATP + L-Alanine + UDP-MurNAc => ADP + Phosphate + H+ + UDP-N-acetylmuramoyl-L-alanine  (cytosol)
   Genes: murC [BARBAKC583_RS04580]

2. UDP-N-acetylmuramoyl-L-alanine:D-glutamate ligase(ADP-forming), EC 6.3.2.9
   ATP + D-Glutamate + UDP-N-acetylmuramoyl-L-alanine => ADP + Phosphate + H+ + UDP-N-acetylmuramoyl-L-alanyl-D-glutamate  (cytosol)
   Genes: murD [BARBAKC583_RS04595]

3. glutamate racemase, EC 5.1.1.3
   L-Glutamate <=> D-Glutamate  (cytosol)
   Genes: murI [BARBAKC583_RS04040]

Genes: murC, murD, murI

Subsystem: D-Glutamine and D-glutamate metabolism